One subsystem of AGORA2 Adlercreutzia equolifaciens DSM 19450, a genome-scale metabolic model of Adlercreutzia equolifaciens DSM 19450, version 2.01: 12 reactions and 12 genes.

1. L-2-amino-3-oxobutanoate decarboxylation (spontaneous), EC 1.1.1.381
   L-2-amino-3-oxobutanoic acid + H+ => ammonioacetone + CO2  (cytosol)

2. aspartate kinase, irreversible
   L-aspartate + ATP => 4-Phospho-L-aspartate + ADP  (cytosol)
   Genes: g.210980.CDS.1209

3. aspartate-semialdehyde dehydrogenase, EC 1.2.1.11
   L-Aspartate 4-semialdehyde + NADP+ + phosphate <=> 4-Phospho-L-aspartate + H+ + NADPH  (cytosol)
   Genes: g.210980.CDS.1080

4. homoserine dehydrogenase (NADH), EC 1.1.1.3
   L-homoserine + NAD+ <=> L-Aspartate 4-semialdehyde + H+ + NADH  (cytosol)
   Genes: g.210980.CDS.2083

5. homoserine dehydrogenase (NADPH), EC 1.1.1.3
   L-homoserine + NADP+ <=> L-Aspartate 4-semialdehyde + H+ + NADPH  (cytosol)
   Genes: g.210980.CDS.2083

6. homoserine kinase, EC 2.7.1.39
   ATP + L-homoserine => ADP + H+ + O-phosphonato-L-homoserine(2-)  (cytosol)
   Genes: g.210980.CDS.129

7. Threonine Synthase, EC 4.2.3.1
   H2O + O-phosphonato-L-homoserine(2-) => phosphate + L-threonine  (cytosol)
   Genes: g.210980.CDS.1132

8. Threonine Aldolase, EC 4.1.2.5
   L-threonine <=> Acetaldehyde + Glycine  (cytosol)
   Genes: g.210980.CDS.2256

9. Glycine Hydroxymethyltransferase, Reversible, EC 2.1.2.1
   L-serine + 5,6,7,8-Tetrahydrofolate <=> Glycine + H2O + 5,10-Methylenetetrahydrofolate  (cytosol)
   Genes: g.210980.CDS.997

10. 3-Phospho-D-glycerateNAD+ 2-oxidoreductase, EC 1.1.1.95
   3-Phospho-D-glycerate + NAD+ <=> 3-phosphonatooxypyruvate(3-) + H+ + NADH  (cytosol)
   Genes: g.210980.CDS.591 or g.210980.CDS.1928 or g.210980.CDS.928

11. Phosphoserine Transaminase, EC 2.6.1.52
   3-phosphonatooxypyruvate(3-) + L-glutamate => 2-Oxoglutarate + O-Phospho-L-serine  (cytosol)
   Genes: g.210980.CDS.740

12. Phosphoserine Phosphatase (L-Serine), EC 3.1.3.3
   H2O + O-Phospho-L-serine => phosphate + L-serine  (cytosol)
   Genes: g.210980.CDS.1011

Subsystem: Glycine, serine, alanine, and threonine metabolism